One subsystem of Bl_obeum_A2162 (cumbof/muODE), a genome-scale metabolic model of an organism or community that the file does not name: 4 reactions and 1 gene.

reaction | equation | compartment | EC | gene rule | PMID
D-glucose-6-phosphate aldose-ketose-isomerase | D-glucose-6-phosphate <-> D-fructose-6-phosphate | cytosol | 5.3.1.9 | NZ_DS483516_1_166 | -
beta-D-Glucose 6-phosphate ketol-isomerase | beta-D-Glucose 6-phosphate <-> D-fructose-6-phosphate | cytosol | 5.3.1.9 | NZ_DS483516_1_166 | -
alpha-D-Glucose 6-phosphate ketol-isomerase | D-glucose-6-phosphate <-> beta-D-Glucose 6-phosphate | cytosol | 5.3.1.9 | NZ_DS483516_1_166 | -
alpha-D-Glucose 6-phosphate ketol-isomerase | 6-O-phosphonato-alpha-D-glucopyranose <-> 6-O-phosphonato-beta-D-fructofuranose | cytosol | 5.3.1.9 | NZ_DS483516_1_166 | -

Subsystem: sucrose degradation III (sucrose invertase)